fatty acid elongation -- saturated in Citrobacter youngae
Subsystem of Citrobacter_youngae_Metacyc (JunGeng/Microbiota-D3), a genome-scale metabolic model of Citrobacter youngae. It holds 3 reactions and 5 genes.

- 3-Oxoacyl-[acyl-carrier protein] + NADPH + H+ -> NADP+ + (R)-3-Hydroxyacyl-[acyl-carrier protein] in the system. NADPH-dependent beta-ketoacyl reductase;(3R)-3-hydroxyacyl-[acyl-carrier protein]:NADP+ oxidoreductase;3-oxoacyl-[ACP] reductase (EC 2.3.1.86, 2.3.1.85, 1.1.1.100), encoded by fabG or QRZ63_RS21315.
- (R)-3-Hydroxyacyl-[acyl-carrier protein] -> trans-2,3-Dehydroacyl-[acyl-carrier protein] + H2O in the system. (3R)-3-hydroxyacyl-[acyl-carrier protein] dehydratase;3-hydroxyacyl-[acp] dehydratase;(R)3-hydroxyacyl-[acp]-[acyl-carrier protein]hydro-lyase (trans-Delta2-enoyl-[acyl-carrier-protein]-forming) (EC 2.3.1.86, 2.3.1.85, 4.2.1.59), encoded by fabZ or WP_101742843.1.
- NADH + H+ + trans-2,3-Dehydroacyl-[acyl-carrier protein] -> NAD+ + Saturated-Fatty-Acyl-ACPs in the system. enoyl-[acyl-carrier-protein] reductase (NADH);2,3,4-saturated-fatty-acid-[acp] reductase;2,3,4-saturated fatty acyl-[acp]:NAD+ oxidoreductase (EC 1.3.1.9), encoded by fabI.

Genes: fabG, QRZ63_RS21315, fabI, fabZ, WP_101742843.1